One subsystem of Heriocheircanceri (maureencarey/paradigm), a genome-scale metabolic model of an organism or community that the file does not name: 19 reactions and 21 genes.
The model file names no subsystems; reactions are grouped by the subsystem or pathway that their identifiers have in BiGG, VMH, KEGG or MetaCyc, so a group may be only a fragment of its pathway.

reaction | equation | compartment | EC | gene rule | PMID
Alanyl-tRNA synthetase | L-Alanine + ATP + TRNA(Ala) -> L-Alanyl-tRNA(Ala) + AMP + Diphosphate | cytoplasm | 6.1.1.7 | A0H76_446-t39_1-p1 | -
Arginyl-tRNA synthetase | L-Arginine + ATP + TRNA(Arg) -> AMP + L-Arginyl-tRNA(Arg) + Diphosphate | cytoplasm | 6.1.1.19 | A0H76_231-t39_1-p1 | -
Aspartyl-tRNA synthetase | L-Aspartate + ATP + TRNA(Asp) -> AMP + L-Aspartyl-tRNA(Asp) + Diphosphate | cytoplasm | 6.1.1.12, 6.1.1.23 | A0H76_308-t39_1-p1 | -
Lysyl-tRNA synthetase | ATP + L-Lysine + TRNA(Lys) -> AMP + L-Lysine-tRNA (Lys) + Diphosphate | cytoplasm | 6.1.1.6 | A0H76_2209-t39_1-p1 | -
Valyl-tRNA synthetase | ATP + TRNA(Val) + L-Valine -> AMP + Diphosphate + L-Valyl-tRNA(Val) | cytoplasm | 6.1.1.9 | A0H76_1607-t39_1-p1 | -
Phenylalanyl-tRNA synthetase | ATP + L-Phenylalanine + TRNA(Phe) -> AMP + L-Phenylalanyl-tRNA(Phe) + Diphosphate | cytoplasm | 6.1.1.20 | (A0H76_1961-t39_1-p1 and A0H76_422-t39_1-p1) or A0H76_1961-t39_1-p1 | -
Cysteinyl-tRNA synthetase | ATP + L-Cysteine + TRNA(Cys) -> AMP + L-Cysteinyl-tRNA(Cys) + Diphosphate | cytoplasm | 6.1.1.16, 6.1.1.15 | A0H76_1882-t39_1-p1 | -
Leucyl-tRNA synthetase | ATP + L-Leucine + TRNA(Leu) -> AMP + L-Leucyl-tRNA(Leu) + Diphosphate | cytoplasm | 6.1.1.4 | A0H76_292-t39_1-p1 | -
Methionyl-tRNA synthetase | ATP + L-Methionine + TRNA(Met) -> AMP + L-Methionyl-tRNA (Met) + Diphosphate | cytoplasm | 6.1.1.10 | A0H76_1625-t39_1-p1 | -
Threonyl-tRNA synthetase | ATP + L-Threonine + TRNA(Thr) -> AMP + Diphosphate + L-Threonyl-tRNA(Thr) | cytoplasm | 6.1.1.3 | A0H76_1930-t39_1-p1 | -
Tryptophanyl-tRNA synthetase | ATP + TRNA(Trp) + L-Tryptophan -> AMP + Diphosphate + L-Tryptophanyl-tRNA(Trp) | cytoplasm | 6.1.1.2 | A0H76_2604-t39_1-p1 | -
Asparaginyl-tRNA synthetase | L-Asparagine + ATP + TRNA Asn C10H17O10PR2 -> AMP + L-Asparaginyl-tRNA(Asn) + Diphosphate | cytoplasm | 6.1.1.22 | A0H76_1937-t39_1-p1 | -
Glutaminyl-tRNA synthetase | ATP + L-Glutamine + TRNA(Gln) -> AMP + L-Glutaminyl-tRNA(Gln) + Diphosphate | cytoplasm | 6.1.1.18 | A0H76_208-t39_1-p1 or A0H76_581-t39_1-p1 | -
Glycyl-tRNA synthetase | ATP + Glycine + TRNA(Gly) -> AMP + Glycyl-tRNA(Gly) + Diphosphate | cytoplasm | 6.1.1.14 | A0H76_2819-t39_1-p1 | -
Histidyl-tRNA synthetase | ATP + L-Histidine + TRNA(His) -> AMP + L-Histidyl-tRNA(His) + Diphosphate | cytoplasm | 6.1.1.21 | A0H76_1781-t39_1-p1 | -
Isoleucyl-tRNA synthetase | ATP + L-Isoleucine + TRNA(Ile) -> AMP + L-Isoleucyl-tRNA(Ile) + Diphosphate | cytoplasm | 6.1.1.5 | A0H76_1107-t39_1-p1 | -
Prolyl-tRNA synthetase | ATP + L-Proline + TRNA(Pro) -> AMP + Diphosphate + L-Prolyl-tRNA(Pro) | cytoplasm | 6.1.1.15 | A0H76_2016-t39_1-p1 | -
Seryl-tRNA synthetase | ATP + L-Serine + TRNA(Ser) -> AMP + Diphosphate + L-Seryl-tRNA(Ser) | cytoplasm | 6.1.1.11 | A0H76_2074-t39_1-p1 | -
Tyrosyl-tRNA synthetase | ATP + TRNA(Tyr) + L-Tyrosine -> AMP + Diphosphate + L-Tyrosyl-tRNA(Tyr) | cytoplasm | 6.1.1.1 | A0H76_90-t39_1-p1 | -

Genes: A0H76_446-t39_1-p1, A0H76_231-t39_1-p1, A0H76_308-t39_1-p1, A0H76_2209-t39_1-p1, A0H76_1607-t39_1-p1, A0H76_1961-t39_1-p1, A0H76_422-t39_1-p1, A0H76_1882-t39_1-p1, A0H76_292-t39_1-p1, A0H76_1625-t39_1-p1, A0H76_1930-t39_1-p1, A0H76_2604-t39_1-p1, A0H76_1937-t39_1-p1, A0H76_208-t39_1-p1, A0H76_581-t39_1-p1, A0H76_2819-t39_1-p1, A0H76_1781-t39_1-p1, A0H76_1107-t39_1-p1, A0H76_2016-t39_1-p1, A0H76_2074-t39_1-p1, A0H76_90-t39_1-p1

Subsystem: tRNA charging